# Metabolic pathways - Janthinobacterium aestuarii (part 2 of 5)
KEGG pathway jae01100
Organism: Janthinobacterium aestuarii (Prokaryotes > Bacteria > Betaproteobacteria > Janthinobacterium)
Genes are placed on KEGG's reference pathway by orthology. The organism may not use every step.
Only part of this genome's gene assignments is listed here.

## Lysine biosynthesis, succinyl-DAP pathway, aspartate => lysine (module M00016, complete in this genome)
(7) N-Succinyl-LL-2,6-diaminoheptanedioate <=> LL-2,6-Diaminoheptanedioate. N-Succinyl-LL-2,6-diaminoheptanedioate + H2O <=> Succinate + LL-2,6-Diaminoheptanedioate (R02734, EC 3.5.1.18). Catalysed by succinyl-diaminopimelate desuccinylase: dapE (OPV09_20700).
(8) LL-2,6-Diaminoheptanedioate <=> meso-2,6-Diaminoheptanedioate (R02735, EC 5.1.1.7). Catalysed by diaminopimelate epimerase: dapF (OPV09_02975).
(9) meso-2,6-Diaminoheptanedioate <=> L-Lysine. Reaction R00451.

## UDP-MurNAc biosynthesis, Fru-6P => UDP-MurNAc (module M00995, complete in this genome)
(1) D-Fructose 6-phosphate <=> D-Glucosamine 6-phosphate. Reaction R00768.
(2) D-Glucosamine 6-phosphate <=> alpha-D-Glucosamine 1-phosphate. alpha-D-Glucosamine 1-phosphate <=> D-Glucosamine 6-phosphate (R02060, EC 5.4.2.10). Catalysed by phosphoglucosamine mutase: glmM (OPV09_12185).
(3) alpha-D-Glucosamine 1-phosphate <=> N-Acetyl-alpha-D-glucosamine 1-phosphate. Acetyl-CoA + alpha-D-Glucosamine 1-phosphate <=> CoA + N-Acetyl-alpha-D-glucosamine 1-phosphate (R05332, EC 2.3.1.157). Catalysed by bifunctional UDP-N-acetylglucosamine pyrophosphorylase / glucosamine-1-phosphate N-acetyltransferase: glmU (OPV09_01505).
(4) N-Acetyl-alpha-D-glucosamine 1-phosphate <=> UDP-N-acetyl-alpha-D-glucosamine. UTP + N-Acetyl-alpha-D-glucosamine 1-phosphate <=> Diphosphate + UDP-N-acetyl-alpha-D-glucosamine (R00416, EC 2.7.7.23). Catalysed by bifunctional UDP-N-acetylglucosamine pyrophosphorylase / glucosamine-1-phosphate N-acetyltransferase: glmU.
(5) UDP-N-acetyl-alpha-D-glucosamine <=> UDP-N-acetyl-3-(1-carboxyvinyl)-D-glucosamine. Phosphoenolpyruvate + UDP-N-acetyl-alpha-D-glucosamine <=> UDP-N-acetyl-3-(1-carboxyvinyl)-D-glucosamine + Orthophosphate (R00660, EC 2.5.1.7). Catalysed by UDP-N-acetylglucosamine 1-carboxyvinyltransferase: murA (OPV09_00555).
(6) UDP-N-acetyl-3-(1-carboxyvinyl)-D-glucosamine <=> UDP-N-acetylmuramate. UDP-N-acetylmuramate + NAD+ <=> UDP-N-acetyl-3-(1-carboxyvinyl)-D-glucosamine + NADH + H+ (R03191, EC 1.3.1.98). Catalysed by UDP-N-acetylmuramate dehydrogenase: murB (OPV09_08895). Alternatively: UDP-N-acetylmuramate + NADP+ <=> UDP-N-acetyl-3-(1-carboxyvinyl)-D-glucosamine + NADPH + H+ (R03192, EC 1.3.1.98). Catalysed by UDP-N-acetylmuramate dehydrogenase: murB.

## Riboflavin biosynthesis, plants and bacteria, GTP => riboflavin/FMN/FAD (module M00125, complete in this genome)
(1) GTP <=> 2,5-Diamino-6-(5-phospho-D-ribosylamino)pyrimidin-4(3H)-one. GTP + 4 H2O <=> Formate + 2,5-Diamino-6-(5-phospho-D-ribosylamino)pyrimidin-4(3H)-one + 2 Orthophosphate (R00425, EC 3.5.4.25). Catalysed by GTP cyclohydrolase II: ribA (OPV09_20965); 3,4-dihydroxy 2-butanone 4-phosphate synthase / GTP cyclohydrolase II: ribBA (OPV09_09350).
(2) 2,5-Diamino-6-(5-phospho-D-ribosylamino)pyrimidin-4(3H)-one <=> 5-Amino-6-(5'-phosphoribosylamino)uracil. 2,5-Diamino-6-(5-phospho-D-ribosylamino)pyrimidin-4(3H)-one + H2O <=> 5-Amino-6-(5'-phosphoribosylamino)uracil + Ammonia (R03459, EC 3.5.4.26). Catalysed by diaminohydroxyphosphoribosylaminopyrimidine deaminase / 5-amino-6-(5-phosphoribosylamino)uracil reductase: ribD (OPV09_09330).
(3) 5-Amino-6-(5'-phosphoribosylamino)uracil <=> 5-Amino-6-(5'-phospho-D-ribitylamino)uracil. 5-Amino-6-(5'-phospho-D-ribitylamino)uracil + NADP+ <=> 5-Amino-6-(5'-phosphoribosylamino)uracil + NADPH + H+ (R03458, EC 1.1.1.193). Catalysed by diaminohydroxyphosphoribosylaminopyrimidine deaminase / 5-amino-6-(5-phosphoribosylamino)uracil reductase: ribD.
(4) 5-Amino-6-(5'-phospho-D-ribitylamino)uracil <=> 5-Amino-6-(1-D-ribitylamino)uracil. Reaction R07280.
(5) New starting compound: D-Ribulose 5-phosphate <=> L-3,4-Dihydroxybutan-2-one 4-phosphate. D-Ribulose 5-phosphate <=> L-3,4-Dihydroxybutan-2-one 4-phosphate + Formate (R07281, EC 4.1.99.12). Catalysed by 3,4-dihydroxy 2-butanone 4-phosphate synthase: ribB (OPV09_20460); 3,4-dihydroxy 2-butanone 4-phosphate synthase / GTP cyclohydrolase II: ribBA.
(6) 5-Amino-6-(1-D-ribitylamino)uracil + L-3,4-Dihydroxybutan-2-one 4-phosphate <=> 6,7-Dimethyl-8-(D-ribityl)lumazine. 5-Amino-6-(1-D-ribitylamino)uracil + L-3,4-Dihydroxybutan-2-one 4-phosphate <=> 6,7-Dimethyl-8-(D-ribityl)lumazine + 2 H2O + Orthophosphate (R04457, EC 2.5.1.78). Catalysed by 6,7-dimethyl-8-ribityllumazine synthase: ribH (OPV09_09355).
(7) 6,7-Dimethyl-8-(D-ribityl)lumazine <=> Riboflavin. Reaction R00066.
(8) Riboflavin <=> FMN. Reaction R00549.
(9) FMN <=> FAD. Reaction R00161.

## Pyrimidine ribonucleotide biosynthesis, UMP => UDP/UTP,CDP/CTP (module M00052, complete in this genome)
(1) UMP <=> UDP. ATP + UMP <=> ADP + UDP (R00158, EC 2.7.4.22). Catalysed by uridylate kinase: pyrH (OPV09_13275).
(2) UDP <=> UTP. ATP + UDP <=> ADP + UTP (R00156, EC 2.7.4.6). Catalysed by nucleoside-diphosphate kinase: ndk (OPV09_21725).
(3) UTP <=> CTP. ATP + UTP + Ammonia <=> ADP + Orthophosphate + CTP (R00571, EC 6.3.4.2). Catalysed by CTP synthase: OPV09_22935. Alternatively: ATP + UTP + L-Glutamine + H2O <=> ADP + Orthophosphate + CTP + L-Glutamate (R00573, EC 6.3.4.2). Catalysed by CTP synthase: OPV09_22935.
(4) CTP <=> CDP. ATP + CDP <=> ADP + CTP (R00570, EC 2.7.4.6). Catalysed by nucleoside-diphosphate kinase: ndk.

## Ubiquinone biosynthesis, prokaryotes, chorismate (+ polyprenyl-PP) => ubiquinol (module M00117, complete in this genome)
(1) Chorismate <=> 4-Hydroxybenzoate. Reaction R01302.
(2) 4-Hydroxybenzoate + all-trans-Polyprenyl diphosphate <=> 4-Hydroxy-3-polyprenylbenzoate. all-trans-Polyprenyl diphosphate + 4-Hydroxybenzoate <=> 4-Hydroxy-3-polyprenylbenzoate + Diphosphate (R05000, EC 2.5.1.39). Catalysed by 4-hydroxybenzoate polyprenyltransferase: ubiA (OPV09_05600).
(3) 4-Hydroxy-3-polyprenylbenzoate <=> 2-Polyprenylphenol. 2-Polyprenylphenol + CO2 <=> 4-Hydroxy-3-polyprenylbenzoate (R04985, EC 4.1.1.98). Catalysed by 4-hydroxy-3-polyprenylbenzoate decarboxylase: ubiD (OPV09_09370).
(4) 2-Polyprenylphenol <=> 2-Polyprenyl-6-hydroxyphenol. Reaction R08768.
(5) 2-Polyprenyl-6-hydroxyphenol <=> 2-Polyprenyl-6-methoxyphenol. 2-Polyprenyl-6-hydroxyphenol + S-Adenosyl-L-methionine <=> 2-Polyprenyl-6-methoxyphenol + S-Adenosyl-L-homocysteine (R08769, EC 2.1.1.222). Catalysed by 2-polyprenyl-6-hydroxyphenyl methylase / 3-demethylubiquinone-9 3-methyltransferase: ubiG (OPV09_07970).
(6) 2-Polyprenyl-6-methoxyphenol <=> 2-Methoxy-6-all-trans-polyprenyl-1,4-benzoquinol. Reaction R12658.
(7) 2-Methoxy-6-all-trans-polyprenyl-1,4-benzoquinol <=> 5-Methoxy-2-methyl-3-(all-trans-polyprenyl)benzene-1,4-diol. S-Adenosyl-L-methionine + 2-Methoxy-6-all-trans-polyprenyl-1,4-benzoquinol <=> S-Adenosyl-L-homocysteine + 5-Methoxy-2-methyl-3-(all-trans-polyprenyl)benzene-1,4-diol (R09737, EC 2.1.1.201). Catalysed by demethylmenaquinone methyltransferase / 2-methoxy-6-polyprenyl-1,4-benzoquinol methylase: ubiE (OPV09_03960).
(8) 5-Methoxy-2-methyl-3-(all-trans-polyprenyl)benzene-1,4-diol <=> 3-Demethylubiquinol. Reaction R12067.
(9) 3-Demethylubiquinol <=> Ubiquinol. S-Adenosyl-L-methionine + 3-Demethylubiquinol <=> S-Adenosyl-L-homocysteine + Ubiquinol (R12657, EC 2.1.1.64). Catalysed by 2-polyprenyl-6-hydroxyphenyl methylase / 3-demethylubiquinone-9 3-methyltransferase: ubiG.

## Pentose phosphate pathway, non-oxidative phase, fructose-6P => ribose-5P (module M00007, complete in this genome)
(1) D-Fructose 6-phosphate + D-Glyceraldehyde 3-phosphate <=> D-Erythrose 4-phosphate + D-Xylulose 5-phosphate (R01067, EC 2.2.1.1). Catalysed by transketolase: tkt (OPV09_06830).
(2) D-Erythrose 4-phosphate + D-Fructose 6-phosphate <=> Sedoheptulose 7-phosphate + D-Glyceraldehyde 3-phosphate. Sedoheptulose 7-phosphate + D-Glyceraldehyde 3-phosphate <=> D-Erythrose 4-phosphate + D-Fructose 6-phosphate (R08575, EC 2.2.1.2). Catalysed by transaldolase: tal (OPV09_16160), tal (OPV09_23305).
(3) Sedoheptulose 7-phosphate + D-Glyceraldehyde 3-phosphate <=> D-Ribose 5-phosphate + D-Xylulose 5-phosphate (R01641, EC 2.2.1.1). Catalysed by transketolase: tkt.
(4) D-Xylulose 5-phosphate <=> D-Ribulose 5-phosphate. D-Ribulose 5-phosphate <=> D-Xylulose 5-phosphate (R01529, EC 5.1.3.1). Catalysed by ribulose-phosphate 3-epimerase: rpe (OPV09_04760).
(5) D-Ribulose 5-phosphate <=> D-Ribose 5-phosphate. D-Ribose 5-phosphate <=> D-Ribulose 5-phosphate (R01056, EC 5.3.1.6). Catalysed by ribose 5-phosphate isomerase A: rpiA (OPV09_23125).

## Biotin biosynthesis, pimeloyl-ACP/CoA => biotin (module M00123, complete in this genome)
(1) Pimeloyl-[acyl-carrier protein] <=> 8-Amino-7-oxononanoate. Pimeloyl-[acyl-carrier protein] + L-Alanine <=> 8-Amino-7-oxononanoate + Acyl-carrier protein + CO2 (R10124, EC 2.3.1.47). Catalysed by 8-amino-7-oxononanoate synthase: bioF (OPV09_00945).
(2) New starting compound: Pimeloyl-CoA <=> 8-Amino-7-oxononanoate. Pimeloyl-CoA + L-Alanine <=> 8-Amino-7-oxononanoate + CoA + CO2 (R03210, EC 2.3.1.47). Catalysed by 8-amino-7-oxononanoate synthase: bioF.
(3) 8-Amino-7-oxononanoate <=> 7,8-Diaminononanoate. S-Adenosyl-L-methionine + 8-Amino-7-oxononanoate <=> S-Adenosyl-4-methylthio-2-oxobutanoate + 7,8-Diaminononanoate (R03231, EC 2.6.1.62). Catalysed by adenosylmethionine---8-amino-7-oxononanoate aminotransferase: bioA (OPV09_00940).
(4) 7,8-Diaminononanoate <=> Dethiobiotin. ATP + 7,8-Diaminononanoate + CO2 <=> ADP + Orthophosphate + Dethiobiotin (R03182, EC 6.3.3.3). Catalysed by dethiobiotin synthetase: bioD (OPV09_00950).
(5) Dethiobiotin <=> Biotin. Dethiobiotin + Sulfur donor + 2 S-Adenosyl-L-methionine + 2 e- + 2 H+ <=> Biotin + 2 L-Methionine + 2 5'-Deoxyadenosine (R01078, EC 2.8.1.6). Catalysed by biotin synthase: bioB (OPV09_00955).

## Pyrimidine deoxyribonucleotide biosynthesis, UDP => dTTP (module M00938, complete in this genome)
(1) UDP <=> dUDP. Reaction R02018.
(2) dUDP <=> dUTP. ATP + dUDP <=> ADP + dUTP (R02331, EC 2.7.4.6). Catalysed by nucleoside-diphosphate kinase: ndk.
(3) dUTP <=> dUMP. dUTP + H2O <=> dUMP + Diphosphate (R02100, EC 3.6.1.23). Catalysed by dUTP diphosphatase: dut (OPV09_23825).
(4) dUMP <=> dTMP. dUMP + 5,10-Methylenetetrahydrofolate <=> Dihydrofolate + dTMP (R02101, EC 2.1.1.45). Catalysed by thymidylate synthase: OPV09_17950.
(5) dTMP <=> dTDP. ATP + dTMP <=> ADP + dTDP (R02094, EC 2.7.4.9). Catalysed by dTMP kinase: tmk (OPV09_16125).
(6) dTDP <=> dTTP. ATP + dTDP <=> ADP + dTTP (R02093, EC 2.7.4.6). Catalysed by nucleoside-diphosphate kinase: ndk.

## Pyrimidine degradation, uracil => beta-alanine, thymine => 3-aminoisobutanoate (module M00046, complete in this genome)
(1) Uracil <=> 5,6-Dihydrouracil. 5,6-Dihydrouracil + NAD+ <=> Uracil + NADH + H+ (R00977, EC 1.3.1.1). Catalysed by dihydropyrimidine dehydrogenase (NAD+) subunit PreA: preA (OPV09_06470).
(2) 5,6-Dihydrouracil <=> 3-Ureidopropionate. 5,6-Dihydrouracil + H2O <=> 3-Ureidopropionate (R02269, EC 3.5.2.2). Catalysed by dihydropyrimidinase: hydA (OPV09_06480).
(3) 3-Ureidopropionate <=> beta-Alanine. Reaction R00905.
(4) New starting compound: Thymine <=> (R)-5,6-Dihydrothymine. (R)-5,6-Dihydrothymine + NAD+ <=> Thymine + NADH + H+ (R11026, EC 1.3.1.1). Catalysed by dihydropyrimidine dehydrogenase (NAD+) subunit PreA: preA.
(5) (R)-5,6-Dihydrothymine <=> (R)-3-Ureidoisobutyrate. (R)-5,6-Dihydrothymine + H2O <=> (R)-3-Ureidoisobutyrate (R03055, EC 3.5.2.2). Catalysed by dihydropyrimidinase: hydA.
(6) (R)-3-Ureidoisobutyrate <=> (R)-3-Amino-2-methylpropanoate. Reaction R04666.

## Adenine ribonucleotide biosynthesis, IMP => ADP,ATP (module M00049, complete in this genome)
(1) IMP <=> N6-(1,2-Dicarboxyethyl)-AMP. GTP + IMP + L-Aspartate <=> GDP + Orthophosphate + N6-(1,2-Dicarboxyethyl)-AMP (R01135, EC 6.3.4.4). Catalysed by adenylosuccinate synthase: OPV09_21655.
(2) N6-(1,2-Dicarboxyethyl)-AMP <=> AMP. N6-(1,2-Dicarboxyethyl)-AMP <=> Fumarate + AMP (R01083, EC 4.3.2.2). Catalysed by adenylosuccinate lyase: purB.
(3) AMP <=> ADP. ATP + AMP <=> 2 ADP (R00127, EC 2.7.4.3). Catalysed by adenylate kinase: adk (OPV09_08320).
(4) ADP <=> ATP. ATP + NDP <=> ADP + Nucleoside triphosphate (R00331, EC 2.7.4.6). Catalysed by nucleoside-diphosphate kinase: ndk.

## Citrate cycle, first carbon oxidation, oxaloacetate => 2-oxoglutarate (module M00010, complete in this genome)
(1) Oxaloacetate + Acetyl-CoA <=> Citrate. Citrate + CoA <=> Acetyl-CoA + H2O + Oxaloacetate (R00351, EC 2.3.3.5). Catalysed by 2-methylcitrate synthase: prpC.
(2) Citrate <=> Isocitrate. Citrate <=> cis-Aconitate + H2O (R01325, EC 4.2.1.3). Catalysed by aconitate hydratase A / 2-methylisocitrate dehydratase: acnA. Then: Isocitrate <=> cis-Aconitate + H2O (R01900, EC 4.2.1.3). Catalysed by aconitate hydratase A / 2-methylisocitrate dehydratase: acnA. Alternatively: Citrate <=> Isocitrate (R01324, EC 4.2.1.3). Catalysed by aconitate hydratase A / 2-methylisocitrate dehydratase: acnA.
(3) Isocitrate <=> 2-Oxoglutarate. Reaction R01899 then R00268 or R00267 or R00709.

## Galactose degradation, Leloir pathway, galactose => alpha-D-glucose-1P (module M00632, complete in this genome)
(1) D-Galactose <=> alpha-D-Galactose (R10619, EC 5.1.3.3). Catalysed by aldose 1-epimerase: OPV09_02265, OPV09_18800.
(2) alpha-D-Galactose <=> alpha-D-Galactose 1-phosphate. ATP + alpha-D-Galactose <=> ADP + alpha-D-Galactose 1-phosphate (R01092, EC 2.7.1.6). Catalysed by galactokinase: galK (OPV09_07250).
(3) alpha-D-Galactose 1-phosphate + UDP-glucose <=> UDP-alpha-D-galactose + D-Glucose 1-phosphate. UDP-glucose + alpha-D-Galactose 1-phosphate <=> D-Glucose 1-phosphate + UDP-alpha-D-galactose (R00955, EC 2.7.7.12). Catalysed by UDPglucose--hexose-1-phosphate uridylyltransferase: galT (OPV09_07240).
(4) UDP-alpha-D-galactose <=> UDP-glucose. UDP-glucose <=> UDP-alpha-D-galactose (R00291, EC 5.1.3.2). Catalysed by UDP-glucose 4-epimerase: galE (OPV09_27350).

## Lipoic acid biosynthesis, plants and bacteria, octanoyl-ACP => dihydrolipoyl-E2/H (module M00881, complete in this genome)
(1) Octanoyl-[acp] <=> [Lipoyl-carrier protein E2]-N6-octanoyl-L-lysine. Octanoyl-[acp] + Lipoyl-carrier protein E2 <=> [Lipoyl-carrier protein E2]-N6-octanoyl-L-lysine + Acyl-carrier protein (R12427, EC 2.3.1.181). Catalysed by lipoyl(octanoyl) transferase: lipB (OPV09_01065).
(2) [Lipoyl-carrier protein E2]-N6-octanoyl-L-lysine <=> Enzyme N6-(dihydrolipoyl)lysine. [Lipoyl-carrier protein E2]-N6-octanoyl-L-lysine + [Fe-S] cluster scaffold protein carrying a [4Fe-4S]2+ cluster + 2 S-Adenosyl-L-methionine + 2 Reduced [2Fe-2S] ferredoxin + 8 H+ <=> Enzyme N6-(dihydrolipoyl)lysine + [Fe-S] cluster scaffold protein + 2 Hydrogen sulfide + 4 Fe2+ + 2 L-Methionine + 2 5'-Deoxyadenosine + 2 Oxidized [2Fe-2S] ferredoxin (R12423, EC 2.8.1.8). Catalysed by lipoyl synthase: lipA (OPV09_01060).
(3) From the substrate of step 1: Octanoyl-[acp] <=> [Glycine cleavage system H]-N6-octanoyl-L-lysine. Octanoyl-[acp] + Glycine cleavage system H <=> [Glycine cleavage system H]-N6-octanoyl-L-lysine + Acyl-carrier protein (R12428, EC 2.3.1.181). Catalysed by lipoyl(octanoyl) transferase: lipB.
(4) [Glycine cleavage system H]-N6-octanoyl-L-lysine <=> Dihydrolipoylprotein. [Glycine cleavage system H]-N6-octanoyl-L-lysine + [Fe-S] cluster scaffold protein carrying a [4Fe-4S]2+ cluster + 2 S-Adenosyl-L-methionine + 2 Reduced [2Fe-2S] ferredoxin + 8 H+ <=> Dihydrolipoylprotein + [Fe-S] cluster scaffold protein + 2 Hydrogen sulfide + 4 Fe2+ + 2 L-Methionine + 2 5'-Deoxyadenosine + 2 Oxidized [2Fe-2S] ferredoxin (R12424, EC 2.8.1.8). Catalysed by lipoyl synthase: lipA.

## Tryptophan biosynthesis, chorismate => tryptophan (module M00023, complete in this genome)
(1) Chorismate <=> Anthranilate. Chorismate + Ammonia <=> Anthranilate + Pyruvate + H2O (R00985, EC 4.1.3.27). Catalysed by anthranilate synthase component I: trpE (OPV09_04750); anthranilate synthase component II: OPV09_04745. Alternatively: Chorismate + L-Glutamine <=> Anthranilate + Pyruvate + L-Glutamate (R00986, EC 4.1.3.27). Catalysed by anthranilate synthase component I: trpE; anthranilate synthase component II: OPV09_04745.
(2) Anthranilate <=> N-(5-Phospho-D-ribosyl)anthranilate. Reaction R01073.
(3) N-(5-Phospho-D-ribosyl)anthranilate <=> 1-(2-Carboxyphenylamino)-1-deoxy-D-ribulose 5-phosphate. Reaction R03509.
(4) 1-(2-Carboxyphenylamino)-1-deoxy-D-ribulose 5-phosphate <=> Indoleglycerol phosphate. Reaction R03508.
(5) Indoleglycerol phosphate <=> L-Tryptophan. L-Serine + Indoleglycerol phosphate <=> L-Tryptophan + D-Glyceraldehyde 3-phosphate + H2O (R02722, EC 4.2.1.20). Catalysed by tryptophan synthase alpha chain: trpA (OPV09_22525).

## Phenylalanine biosynthesis, chorismate => phenylpyruvate => phenylalanine (module M00024, complete in this genome)
(1) Chorismate <=> Prephenate (R01715, EC 5.4.99.5). Catalysed by chorismate mutase / prephenate dehydratase: pheA (OPV09_08000).
(2) Prephenate <=> Phenylpyruvate. Prephenate <=> Phenylpyruvate + H2O + CO2 (R01373, EC 4.2.1.51). Catalysed by chorismate mutase / prephenate dehydratase: pheA.
(3) Phenylpyruvate <=> L-Phenylalanine. L-Phenylalanine + 2-Oxoglutarate <=> Phenylpyruvate + L-Glutamate (R00694, EC 2.6.1.9). Catalysed by histidinol-phosphate aminotransferase: hisC.

## Histidine degradation, histidine => N-formiminoglutamate => glutamate (module M00045, complete in this genome)
(1) L-Histidine <=> Urocanate. Reaction R01168.
(2) Urocanate <=> 4-Imidazolone-5-propanoate. 4-Imidazolone-5-propanoate <=> Urocanate + H2O (R02914, EC 4.2.1.49). Catalysed by urocanate hydratase: hutU (OPV09_26540).
(3) 4-Imidazolone-5-propanoate <=> N-Formimino-L-glutamate. 4-Imidazolone-5-propanoate + H2O <=> N-Formimino-L-glutamate (R02288, EC 3.5.2.7). Catalysed by imidazolonepropionase: hutI (OPV09_26515).
(4) N-Formimino-L-glutamate <=> N-Formyl-L-glutamate. Reaction R02286.
(5) N-Formyl-L-glutamate <=> L-Glutamate. N-Formyl-L-glutamate + H2O <=> Formate + L-Glutamate (R00525, EC 3.5.1.68). Catalysed by N-formylglutamate deformylase: hutG (OPV09_26530).

## UDP-Glc biosynthesis, Glc => UDP-Glc (module M00549, complete in this genome)
(1) alpha-D-Glucose <=> alpha-D-Glucose 6-phosphate. Reaction R01786 (OPV09_06920), as in step 1 of module M00001.
(2) alpha-D-Glucose 6-phosphate <=> D-Glucose 1-phosphate. D-Glucose 1-phosphate <=> alpha-D-Glucose 6-phosphate (R00959, EC 5.4.2.2). Catalysed by phosphoglucomutase: OPV09_24340.
(3) D-Glucose 1-phosphate <=> UDP-glucose. UTP + D-Glucose 1-phosphate <=> Diphosphate + UDP-glucose (R00289, EC 2.7.7.9). Catalysed by UTP--glucose-1-phosphate uridylyltransferase: galU (OPV09_13235).

## Assimilatory nitrate reduction, nitrate => ammonia (module M00531, complete in this genome)
(1) Nitrate <=> Nitrite. Nitrite + Acceptor + H2O <=> Nitrate + Reduced acceptor (R00798, EC 1.7.99.-). Catalysed by nitrate reductase / nitrite oxidoreductase, beta subunit: narH (OPV09_14215); nitrate reductase gamma subunit: narI (OPV09_14225).
(2) Nitrite <=> Ammonia. Ammonia + 3 NAD+ + 2 H2O <=> Nitrite + 3 NADH + 3 H+ (R00787, EC 1.7.1.15, 1.7.1.4). Catalysed by nitrite reductase (NADH) large subunit: nirB (OPV09_19865); nitrite reductase (NADH) small subunit: nirD (OPV09_19860); nitrite reductase [NAD(P)H] large subunit: OPV09_19855. Alternatively: Ammonia + 3 NADP+ + 2 H2O <=> Nitrite + 3 NADPH + 3 H+ (R00789, EC 1.7.1.4). Catalysed by nitrite reductase [NAD(P)H] large subunit: OPV09_19855.

## Leucine biosynthesis, 2-oxoisovalerate => 2-oxoisocaproate (module M00432, complete in this genome)
(1) 3-Methyl-2-oxobutanoic acid + Acetyl-CoA <=> alpha-Isopropylmalate. Reaction R01213.
(2) alpha-Isopropylmalate => (2R,3S)-3-Isopropylmalate. alpha-Isopropylmalate <=> 2-Isopropylmaleate + H2O (R03968, EC 4.2.1.33). Catalysed by 3-isopropylmalate/(R)-2-methylmalate dehydratase large subunit: leuC (OPV09_22570); 3-isopropylmalate/(R)-2-methylmalate dehydratase small subunit: leuD (OPV09_22560). Then: (2R,3S)-3-Isopropylmalate <=> 2-Isopropylmaleate + H2O (R04001, EC 4.2.1.33). Catalysed by 3-isopropylmalate/(R)-2-methylmalate dehydratase large subunit: leuC; 3-isopropylmalate/(R)-2-methylmalate dehydratase small subunit: leuD.
(3) (2R,3S)-3-Isopropylmalate <=> 4-Methyl-2-oxopentanoate. (2R,3S)-3-Isopropylmalate + NAD+ <=> (2S)-2-Isopropyl-3-oxosuccinate + NADH + H+ (R04426, EC 1.1.1.85). Catalysed by 3-isopropylmalate dehydrogenase: leuB (OPV09_22555). Then: 4-Methyl-2-oxopentanoate + CO2 <=> (2S)-2-Isopropyl-3-oxosuccinate (R01652). Non-enzymatic.

## dTDP-L-Rha biosynthesis, Glc-1P => dTDP-L-Rha (module M00793, complete in this genome)
(1) D-Glucose 1-phosphate <=> dTDP-glucose. dTTP + D-Glucose 1-phosphate <=> Diphosphate + dTDP-glucose (R02328, EC 2.7.7.24). Catalysed by glucose-1-phosphate thymidylyltransferase: rfbA (OPV09_27445).
(2) dTDP-glucose <=> dTDP-4-oxo-6-deoxy-D-glucose. dTDP-glucose <=> dTDP-4-oxo-6-deoxy-D-glucose + H2O (R06513, EC 4.2.1.46). Catalysed by dTDP-glucose 4,6-dehydratase: rfbB (OPV09_27440).
(3) dTDP-4-oxo-6-deoxy-D-glucose <=> dTDP-4-dehydro-beta-L-rhamnose. Reaction R06514.
(4) dTDP-4-dehydro-beta-L-rhamnose <=> dTDP-L-rhamnose. dTDP-L-rhamnose + NADP+ <=> dTDP-4-dehydro-beta-L-rhamnose + NADPH + H+ (R02777, EC 1.1.1.133). Catalysed by dTDP-4-dehydrorhamnose reductase: rfbD (OPV09_27345).

## Arginine succinyltransferase pathway, arginine => glutamate (module M00879, complete in this genome)
(1) L-Arginine <=> N2-Succinyl-L-arginine. Reaction R00832.
(2) N2-Succinyl-L-arginine <=> N2-Succinyl-L-ornithine. N2-Succinyl-L-arginine + 2 H2O <=> N2-Succinyl-L-ornithine + CO2 + 2 Ammonia (R04189, EC 3.5.3.23). Catalysed by succinylarginine dihydrolase: astB (OPV09_27985).
(3) N2-Succinyl-L-ornithine <=> N-Succinyl-L-glutamate 5-semialdehyde. N2-Succinyl-L-ornithine + 2-Oxoglutarate <=> N-Succinyl-L-glutamate 5-semialdehyde + L-Glutamate (R04217, EC 2.6.1.81). Catalysed by succinylornithine aminotransferase: astC (OPV09_28005).
(4) N-Succinyl-L-glutamate 5-semialdehyde <=> N-Succinyl-L-glutamate. N-Succinyl-L-glutamate 5-semialdehyde + NAD+ + H2O <=> N-Succinyl-L-glutamate + NADH + H+ (R05049, EC 1.2.1.71). Catalysed by succinylglutamic semialdehyde dehydrogenase: astD (OPV09_27990).
(5) N-Succinyl-L-glutamate <=> L-Glutamate. Reaction R00411.

## Cysteine biosynthesis, serine => cysteine (module M00021, complete in this genome)
(1) L-Serine <=> O-Acetyl-L-serine. L-Serine + Acetyl-CoA <=> O-Acetyl-L-serine + CoA (R00586, EC 2.3.1.30). Catalysed by serine O-acetyltransferase: epsC (OPV09_04245), cysE (OPV09_11240), epsC (OPV09_11715).
(2) O-Acetyl-L-serine + Hydrogen sulfide <=> L-Cysteine. O-Acetyl-L-serine + Hydrogen sulfide <=> L-Cysteine + Acetate (R00897, EC 2.5.1.47). Catalysed by cysteine synthase: cysK (OPV09_26765).

## CMP-KDO biosynthesis, ribulose-5P => CMP-KDO (module M00063, complete in this genome)
(1) D-Ribulose 5-phosphate <=> D-Arabinose 5-phosphate. Reaction R01530.
(2) D-Arabinose 5-phosphate <=> 3-Deoxy-D-manno-octulosonate 8-phosphate. 3-Deoxy-D-manno-octulosonate 8-phosphate + Orthophosphate <=> Phosphoenolpyruvate + D-Arabinose 5-phosphate + H2O (R03254, EC 2.5.1.55). Catalysed by 2-dehydro-3-deoxyphosphooctonate aldolase (KDO 8-P synthase): kdsA (OPV09_23110).
(3) 3-Deoxy-D-manno-octulosonate 8-phosphate <=> 3-Deoxy-D-manno-octulosonate. Reaction R03350.
(4) 3-Deoxy-D-manno-octulosonate <=> CMP-3-deoxy-D-manno-octulosonate. CTP + 3-Deoxy-D-manno-octulosonate <=> Diphosphate + CMP-3-deoxy-D-manno-octulosonate (R03351, EC 2.7.7.38). Catalysed by 3-deoxy-manno-octulosonate cytidylyltransferase (CMP-KDO synthetase): kdsB (OPV09_08315).

## Glutathione biosynthesis, glutamate => glutathione (module M00118, complete in this genome)
(1) L-Glutamate <=> gamma-L-Glutamyl-L-cysteine. ATP + L-Glutamate + L-Cysteine <=> ADP + Orthophosphate + gamma-L-Glutamyl-L-cysteine (R00894, EC 6.3.2.2). Catalysed by glutamate---cysteine ligase: gshA (OPV09_02070), gshA (OPV09_04860).
(2) gamma-L-Glutamyl-L-cysteine <=> Glutathione. ATP + gamma-L-Glutamyl-L-cysteine + Glycine <=> ADP + Orthophosphate + Glutathione (R00497, EC 6.3.2.3). Catalysed by glutathione synthase: gshB (OPV09_04865).

## Proline biosynthesis, glutamate => proline (module M00015, complete in this genome)
(1) L-Glutamate <=> L-Glutamyl 5-phosphate. ATP + L-Glutamate <=> ADP + L-Glutamyl 5-phosphate (R00239, EC 2.7.2.11). Catalysed by glutamate 5-kinase: proB (OPV09_06650).
(2) L-Glutamyl 5-phosphate <=> L-Glutamate 5-semialdehyde. Reaction R03313.
(3) L-Glutamate 5-semialdehyde <=> (S)-1-Pyrroline-5-carboxylate. L-Glutamate 5-semialdehyde <=> (S)-1-Pyrroline-5-carboxylate + H2O (R03314). Non-enzymatic.
(4) (S)-1-Pyrroline-5-carboxylate <=> L-Proline. L-Proline + NADP+ <=> (S)-1-Pyrroline-5-carboxylate + NADPH + H+ (R01251, EC 1.5.1.2). Catalysed by pyrroline-5-carboxylate reductase: proC (OPV09_05565).

## Phosphatidylethanolamine (PE) biosynthesis, PA => PS => PE (module M00093, complete in this genome)
(1) Phosphatidate <=> CDP-diacylglycerol. Reaction R01799.
(2) CDP-diacylglycerol <=> Phosphatidylserine. CDP-diacylglycerol + L-Serine <=> CMP + Phosphatidylserine (R01800, EC 2.7.8.8). Catalysed by CDP-diacylglycerol---serine O-phosphatidyltransferase: pssA (OPV09_21180), pssA (OPV09_28335).
(3) Phosphatidylserine <=> Phosphatidylethanolamine. Phosphatidylserine <=> Phosphatidylethanolamine + CO2 (R02055, EC 4.1.1.65). Catalysed by phosphatidylserine decarboxylase: asd (OPV09_13055).

## Proline degradation, proline => glutamate (module M00970, complete in this genome)
(1) L-Proline <=> (S)-1-Pyrroline-5-carboxylate. L-Proline + Quinone <=> (S)-1-Pyrroline-5-carboxylate + Hydroquinone (R01253, EC 1.5.5.2). Catalysed by RHH-type transcriptional regulator, proline utilization regulon repressor / proline dehydrogenase / delta 1-pyrroline-5-carboxylate dehydrogenase: putA (OPV09_01555).
(2) (S)-1-Pyrroline-5-carboxylate <=> L-Glutamate 5-semialdehyde. L-Glutamate 5-semialdehyde <=> (S)-1-Pyrroline-5-carboxylate + H2O (R03314). Non-enzymatic.
(3) L-Glutamate 5-semialdehyde <=> L-Glutamate. L-Glutamate 5-semialdehyde + NADP+ + H2O <=> L-Glutamate + NADPH + H+ (R13148, EC 1.2.1.88). Catalysed by RHH-type transcriptional regulator, proline utilization regulon repressor / proline dehydrogenase / delta 1-pyrroline-5-carboxylate dehydrogenase: putA.

## GDP-Man biosynthesis, Fru-6P => GDP-Man (module M01000, complete in this genome)
(1) D-Fructose 6-phosphate <=> D-Mannose 6-phosphate. D-Mannose 6-phosphate <=> D-Fructose 6-phosphate (R00772, EC 5.3.1.8). Catalysed by mannose-1-phosphate guanylyltransferase / mannose-6-phosphate isomerase: OPV09_27430.
(2) D-Mannose 6-phosphate <=> D-Mannose 1-phosphate. Reaction R01818.
(3) D-Mannose 1-phosphate <=> GDP-mannose. GTP + D-Mannose 1-phosphate <=> Diphosphate + GDP-mannose (R00885, EC 2.7.7.13). Catalysed by mannose-1-phosphate guanylyltransferase / mannose-6-phosphate isomerase: OPV09_27430.

## Tetrahydrofolate biosynthesis, GTP => THF (module M00126, partly present)
(1) GTP <=> Formamidopyrimidine nucleoside triphosphate. Reaction R00428 (folE, folE2), as in step 1 of module M00988.
(2) Formamidopyrimidine nucleoside triphosphate <=> 2,5-Diaminopyrimidine nucleoside triphosphate. Reaction R05046 (folE, folE2), as in step 2 of module M00988.
(3) 2,5-Diaminopyrimidine nucleoside triphosphate <=> 2,5-Diamino-6-(5'-triphosphoryl-3',4'-trihydroxy-2'-oxopentyl)-amino-4-oxopyrimidine. Reaction R05048 (folE, folE2), as in step 3 of module M00988.
(4) 2,5-Diamino-6-(5'-triphosphoryl-3',4'-trihydroxy-2'-oxopentyl)-amino-4-oxopyrimidine <=> 7,8-Dihydroneopterin 3'-triphosphate. Reaction R04639 (folE, folE2), as in step 4 of module M00988.
(5) 7,8-Dihydroneopterin 3'-triphosphate <=> Dihydroneopterin phosphate. 7,8-Dihydroneopterin 3'-triphosphate + H2O <=> Dihydroneopterin phosphate + Diphosphate (R04638, EC 3.6.1.67). Catalysed by dihydroneopterin triphosphate diphosphatase: nudB (OPV09_04000).
(6) Dihydroneopterin phosphate <=> 7,8-Dihydroneopterin. Reaction R04621.
(7) 7,8-Dihydroneopterin <=> 6-(Hydroxymethyl)-7,8-dihydropterin. Reaction R03504.
(8) 6-(Hydroxymethyl)-7,8-dihydropterin <=> 6-Hydroxymethyl-7,8-dihydropterin diphosphate. ATP + 6-(Hydroxymethyl)-7,8-dihydropterin <=> AMP + 6-Hydroxymethyl-7,8-dihydropterin diphosphate (R03503, EC 2.7.6.3). Catalysed by 2-amino-4-hydroxy-6-hydroxymethyldihydropteridine diphosphokinase: folK (OPV09_27005).
(9) From the product of step 7: 6-(Hydroxymethyl)-7,8-dihydropterin <=> Dihydropteroate. 6-(Hydroxymethyl)-7,8-dihydropterin + 4-Aminobenzoate <=> Dihydropteroate + H2O (R03066, EC 2.5.1.15). Catalysed by dihydropteroate synthase: folP (OPV09_12180).
(10) From the product of step 8: 6-Hydroxymethyl-7,8-dihydropterin diphosphate <=> Dihydropteroate. 6-Hydroxymethyl-7,8-dihydropterin diphosphate + 4-Aminobenzoate <=> Diphosphate + Dihydropteroate (R03067, EC 2.5.1.15). Catalysed by dihydropteroate synthase: folP.
(11) Dihydropteroate <=> Dihydrofolate. ATP + Dihydropteroate + L-Glutamate <=> ADP + Orthophosphate + Dihydrofolate (R02237, EC 6.3.2.12, 6.3.2.17). Catalysed by dihydrofolate synthase / folylpolyglutamate synthase: folC (OPV09_22515).
(12) Dihydrofolate <=> Tetrahydrofolate. Reaction R00936 or R00939.

## Pentose phosphate pathway (Pentose phosphate cycle) (module M00004, partly present)
(1) beta-D-Glucose 6-phosphate <=> D-Glucono-1,5-lactone 6-phosphate. beta-D-Glucose 6-phosphate + NADP+ <=> D-Glucono-1,5-lactone 6-phosphate + NADPH + H+ (R02736, EC 1.1.1.363, 1.1.1.49). Catalysed by glucose-6-phosphate 1-dehydrogenase: zwf (OPV09_23275). Alternatively: beta-D-Glucose 6-phosphate + NAD+ <=> D-Glucono-1,5-lactone 6-phosphate + NADH + H+ (R10907, EC 1.1.1.363). Catalysed by glucose-6-phosphate 1-dehydrogenase: zwf.
(2) D-Glucono-1,5-lactone 6-phosphate <=> 6-Phospho-D-gluconate. Reaction R02035.
(3) 6-Phospho-D-gluconate <=> D-Ribulose 5-phosphate. Reaction R01528 or R10221.
(4) D-Ribulose 5-phosphate <=> D-Xylulose 5-phosphate. Reaction R01529 (rpe), as in step 4 of module M00007.
